Chloroalkane and chloroalkene degradation in Corynebacterium diphtheriae
Subsystem of 1717.498 (emmamglass/Bacterial_Pathogens_GENRE_Database), a genome-scale metabolic model of Corynebacterium diphtheriae. It holds 3 reactions and 6 genes.
The model file names no subsystems; reactions are grouped by the subsystem or pathway that their identifiers have in BiGG, VMH, KEGG or MetaCyc, so a group may be only a fragment of its pathway.
The model names genes by KEGG entries, such as ccl:Clocl_2292. These are probably homologs, not this organism's own genes.

- Ethyne + H2O + ATP + H+ + Reducedferredoxin ⇌ Ethylene + ADP + Phosphate + Oxidizedferredoxin in the cytosol. Reduced Ferredoxin:Acetylene Oxidoreductase (Atp-Hydrolysing) (EC 1.18.6.1), encoded by ccl:Clocl_2292 or geo:Geob_2455 or mtw:CQW49_08730.
- cis-3-Chloro-2-propene-1-ol + NAD ⇌ cis-3-Chloroallyl aldehyde + NADH + H+ in the cytosol. cis-3-Chloro-2-propene-1-ol:NAD+ oxidoreductase (EC 1.1.1.1), encoded by cde:CDHC02_2010 or nzo:SAMEA4504057_0298.
- H2O + NAD + Formaldehyde ⇌ NADH + Formate + 2 H+ in the cytosol. Formaldehyde dehydrogenase (EC 1.2.1.46), encoded by malk:MalAC0309_0109.

Genes: ccl:Clocl_2292, geo:Geob_2455, mtw:CQW49_08730, cde:CDHC02_2010, nzo:SAMEA4504057_0298, malk:MalAC0309_0109